Cardiolipin Biosynthesis CL(10:0/12:0/23:0/a-25:0) (PW178357)

Organism: Homo sapiens
Category: Metabolic

Description
Cardiolipin (CL) is an important component of the inner mitochondrial membrane where it constitutes about 20% of the total lipid composition. It is essential for the optimal function of numerous enzymes that are involved in mitochondrial energy metabolism (Wikipedia). Cardiolipin biosynthesis occurs mainly in the mitochondria, but there also exists an alternative synthesis route for CDP-diacylglycerol that takes place in the endoplasmic reticulum. This second route may supplement this pathway. All membrane-localized enzymes are coloured dark green in the image. First, dihydroxyacetone phosphate (or glycerone phosphate) from glycolysis is used by the cytosolic enzyme glycerol-3-phosphate dehydrogenase [NAD(+)] to synthesize sn-glycerol 3-phosphate. Second, the mitochondrial outer membrane enzyme glycerol-3-phosphate acyltransferase esterifies an acyl-group to the sn-1 position of sn-glycerol 3-phosphate to form 1-acyl-sn-glycerol 3-phosphate (lysophosphatidic acid or LPA). Third, the enzyme 1-acyl-sn-glycerol-3-phosphate acyltransferase converts LPA into phosphatidic acid (PA or 1,2-diacyl-sn-glycerol 3-phosphate) by esterifying an acyl-group to the sn-2 position of the glycerol backbone. PA is then transferred to the inner mitochondrial membrane to continue cardiolipin synthesis. Fourth, magnesium-dependent phosphatidate cytidylyltransferase catalyzes the conversion of PA into CDP-diacylglycerol. Fifth, CDP-diacylglycerol--glycerol-3-phosphate 3-phosphatidyltransferase synthesizes phosphatidylglycerophosphate (PGP). Sixth, phosphatidylglycerophosphatase and protein-tyrosine phosphatase dephosphorylates PGP to form phosphatidylglycerol (PG). Last, cardiolipin synthase catalyzes the synthesis of cardiolipin by transferring a phosphatidyl group from a second CDP-diacylglycerol to PG. It requires a divalent metal cation cofactor.

References
PMID 16678169, PMID 21173190, PMID 22409430, PMID 18238778, PMID 16460752